One subsystem of Path2Models BMID000000140749, a genome-scale metabolic model of Lachancea thermotolerans (strain ATCC 56472 / CBS 6340 / NRRL Y-8284): 11 reactions and 9 genes.
The model assigns no subsystems; reactions are grouped by the KEGG pathway of their KEGG reaction, so a group may be only a fragment of its pathway. Arrows are two-way because the pipeline did not curate directions.

1. ATP:FMN adenylyltransferase, EC 2.7.7.2
   H(+) + ATP + flavin mononucleotide <-> diphosphate(3-) + FAD  (intracellular)
   Genes: FAD1

2. GTP 7,8-8,9-dihydrolase (diphosphate-forming), EC 3.5.4.25
   3 H2O + GTP <-> 2 H(+) + diphosphate(3-) + formate + 2,5-diamino-4-hydroxy-6-(5-phosphonatoribosylamino)pyrimidine(3-)  (intracellular)
   Genes: RIB1

3. 2,5-diamino-6-(5-phospho-D-ribitylamino)pyrimidin-4(3H)-one:NAD+ 1'-oxidoreductase, EC 1.1.1.302
   H(+) + NADH(2-) + 2,5-diamino-4-hydroxy-6-(5-phosphonatoribosylamino)pyrimidine(3-) <-> 2,5-diamino-6-(1-D-ribitylamino)pyrimidin-4(3H)-one 5'-phosphate + NAD(+)  (intracellular)
   Genes: RIB7

4. 2,5-diamino-6-(5-phospho-D-ribitylamino)pyrimidin-4(3H)-one:NADP+ 1'-oxidoreductase, EC 1.1.1.302
   H(+) + NADPH + 2,5-diamino-4-hydroxy-6-(5-phosphonatoribosylamino)pyrimidine(3-) <-> 2,5-diamino-6-(1-D-ribitylamino)pyrimidin-4(3H)-one 5'-phosphate + NADP(+)  (intracellular)
   Genes: RIB7

5. 2,5-diamino-6-ribitylamino-4(3H)-pyrimidinone 5'-phosphate deaminase
   H(+) + 2,5-diamino-6-(1-D-ribitylamino)pyrimidin-4(3H)-one 5'-phosphate + H2O <-> 5-amino-6-(5-phospho-D-ribitylamino)uracil + NH4(+)  (intracellular)
   Genes: KLTH0C08756g

6. D-ribulose 5-phosphate formate-lyase (L-3,4-dihydroxybutan-2-one 4-phosphate-forming), EC 4.1.99.12
   H(+) + 1-deoxy-L-glycero-tetrulose 4-phosphate + formate <-> D-ribulose 5-phosphate(2-)  (intracellular)
   Genes: RIB3

7. riboflavin-5-phosphate phosphohydrolase (acid optimum), EC 3.1.3.-, 3.1.3.2
   H2O + flavin mononucleotide <-> riboflavin + phosphate  (intracellular)
   Genes: LTP1

8. ATP:riboflavin 5'-phosphotransferase, EC 2.7.1.26
   H(+) + flavin mononucleotide + ADP <-> riboflavin + ATP  (intracellular)
   Genes: FMN1

9. 6,7-Dimethyl-8-(1-D-ribityl)lumazine:6,7-dimethyl-8-(1-D-ribityl)lumazine 2,3-butanediyltransferase, EC 2.5.1.9
   H(+) + riboflavin + 5-amino-6-(D-ribitylamino)uracil <-> H(+) + 2 6,7-dimethyl-8-(1-D-ribityl)lumazine  (intracellular)
   Genes: RIB5

10. 5-amino-6-(D-ribitylamino)uracil butanedionetransferase, EC 2.5.1.78, 2.5.1.9
   H(+) + 6,7-dimethyl-8-(1-D-ribityl)lumazine + 2 H2O + phosphate <-> H(+) + 1-deoxy-L-glycero-tetrulose 4-phosphate + 5-amino-6-(D-ribitylamino)uracil  (intracellular)
   Genes: RIB4

11. CTP:riboflavin 5'-phosphotransferase, EC 2.7.1.161
   H(+) + CDP + flavin mononucleotide <-> riboflavin + CTP(3-)  (intracellular)
   Genes: FMN1

Subsystem: Riboflavin metabolism